2702.164 (emmamglass/bacterialvaginosis_interactions): Glycine, serine and threonine metabolism
Organism: Gardnerella vaginalis
12 reactions and 12 genes.
The model file names no subsystems; reactions are grouped by the subsystem or pathway that their identifiers have in BiGG, VMH, KEGG or MetaCyc, so a group may be only a fragment of its pathway.
Gene identifiers with a prefix, such as rsq:Rsph17025_3177, appear to be sequence matches in KEGG and can belong to other species.

reaction | equation | compartment | EC | gene rule | PMID
rxn16641_c: R09800 | Ectoine + H2O <-> (2S)-2-acetamido-4-aminobutanoate | cytosol | 3.5.4.44 | rsq:Rsph17025_3177 | -
rxn38153_c: ATP:L-homoserine O-phosphotransferase | L-Homoserine + ATP -> O-Phospho-L-homoserine + ADP + H+ | cytosol | 2.7.1.39 | gvh:HMPREF9231_1047 or gvg:HMPREF0421_20316 | -
rxn31088_c: O-Phospho-L-homoserine phospho-lyase (adding water) | H2O + O-Phospho-L-homoserine -> L-Threonine + Phosphate | cytosol | 4.2.3.1, 4.2.99.2 | gvh:HMPREF9231_0704 | -
rxn27933_c: Homoserine Dehydrogenase | NAD + L-Homoserine <-> NADH + H+ + L-Aspartate4-semialdehyde | cytosol | 1.1.1.3 | gvh:HMPREF9231_1241 | -
rxn33374_c: Aspartate-Semialdehyde Dehydrogenase | 4-Phospho-L-aspartate + NADPH + H+ <-> L-Aspartate4-semialdehyde + NADP + Phosphate | cytosol | 1.2.1.11 | kci:CKCE_0405 or gvg:HMPREF0421_20040 | -
rxn27932_c: Homoserine Dehydrogenase | NADP + L-Homoserine <-> NADPH + H+ + L-Aspartate4-semialdehyde | cytosol | 1.1.1.3 | gvh:HMPREF9231_1241 | -
rxn27724_c: Aspartate Kinase | ATP + L-Aspartate <-> ADP + 4-Phospho-L-aspartate | cytosol | 2.7.2.4 | gvg:HMPREF0421_20042 or blo:BL0493 | -
rxn01142_c: Creatine amidinohydrolase | Creatine + H2O -> Urea + Sarcosine | cytosol | 3.5.3.3 | bph:Bphy_6284 | -
rxn30983_c: L-O-Phosphoserine phosphohydrolase | phosphoserine + H2O -> Phosphate + L-Serine | cytosol | 3.1.3.3 | gvh:HMPREF9231_0776 | -
rxn32961_c: L-Serine Ammonia-Lyase | L-Serine -> NH3 + Pyruvate | cytosol | 4.2.1.13, 4.3.1.17, 4.3.1.19 | gvg:HMPREF0421_20456 | -
rxn00692_c: 5,10-Methylenetetrahydrofolate:glycine hydroxymethyltransferase | 5-10-Methylenetetrahydrofolate + H2O + Glycine <-> L-Serine + Tetrahydrofolate | cytosol | 2.1.2.1 | - | -
rxn01964_c: L-Serine Hydro-Lyase [Adding 1-C-(Indol-3-Yl)Glycerol 3-Phosphate; L-Tryptophan And Glyceraldehyde-3-Phosphate-Forming] | Indoleglycerol phosphate + L-Serine <-> L-Tryptophan + H2O + Glyceraldehyde3-phosphate | cytosol | 4.2.1.20 | - | -

Genes: rsq:Rsph17025_3177, gvh:HMPREF9231_1047, gvg:HMPREF0421_20316, kci:CKCE_0405, gvg:HMPREF0421_20040, gvg:HMPREF0421_20456, gvh:HMPREF9231_1241, gvh:HMPREF9231_0704, gvg:HMPREF0421_20042, blo:BL0493, bph:Bphy_6284, gvh:HMPREF9231_0776